AGORA2 Bacillus cereus HuA2 1: Vitamin B6 metabolism
Organism: Bacillus cereus HuA2 1
10 reactions and 12 genes.

- D-Erythrose 4-phosphate + H2O + NAD+ ⇌ 4-Phospho-D-erythronate + 2 H+ + NADH in the cytosol. Erythrose 4-phosphate dehydrogenase (EC 1.2.1.72), encoded by 1053201.3.5020.peg.
- 4-Phospho-D-erythronate + NAD+ ⇌ H+ + NADH + 2-Oxo-3-hydroxy-4-phosphobutanoate in the cytosol. Erythronate 4-phosphate (4per) dehydrogenase (EC 1.1.1.290), encoded by 1053201.3.2739_4.peg or 1053201.3.6094_4.peg.
- L-glutamate + 2-Oxo-3-hydroxy-4-phosphobutanoate ⇌ 2-Oxoglutarate + O-Phospho-4-hydroxy-L-threonine in the cytosol. O-Phospho-4-hydroxy-L-threonine:2-oxoglutarate aminotransferase (EC 2.6.1.52), encoded by 1053201.3.2740.peg.
- H2O + O-Phospho-4-hydroxy-L-threonine → 4-Hydroxy-L-threonine + phosphate in the cytosol. 4-Hydroxy-L-threonine synthase (EC 4.2.3.1), encoded by IG3_RS06970 or WP_002135768.1.
- Glyceraldehyde 3-phosphate + L-glutamine + D-ribulose 5-phosphate(2-) → L-glutamate + 3 H2O + H+ + phosphate + Pyridoxal 5-phosphate in the cytosol. Pyridoxine biosynthesis glutamine amidotransferase (EC 2.4.2.-), encoded by IG3_RS22600 or IG3_RS22605.
- ATP + Pyridoxamine → ADP + H+ + Pyridoxamine 5-phosphate in the cytosol. Pyridoxamine Kinase (EC 2.7.1.35), encoded by WP_002135769.1 or IG3_RS06975.
- H2O + O2 + Pyridoxamine 5-phosphate → Hydrogen peroxide + Ammonium + Pyridoxal 5-phosphate in the cytosol. Pyridoxamine 5-Phosphate Oxidase (EC 1.4.3.5), encoded by IG3_RS21140.
- ATP + Pyridoxal → ADP + H+ + Pyridoxal 5-phosphate in the cytosol. Pyridoxal Kinase (EC 2.7.1.35), encoded by 1053201.3.4734_12.peg.
- ATP + Pyridoxine → ADP + H+ + Pyridoxine 5-phosphate in the cytosol. Pyridoxine Kinase (EC 2.7.1.35), encoded by WP_002135769.1 or IG3_RS06975.
- NAD+ + Pyridoxine 5-phosphate → H+ + NADH + Pyridoxal 5-phosphate in the cytosol. pyridoxine 5-phosphate oxidase (anaerboic (EC 1.4.3.5), no gene assigned.

Genes: IG3_RS06970, WP_002135768.1, 1053201.3.5020.peg, 1053201.3.2740.peg, 1053201.3.2739_4.peg, 1053201.3.6094_4.peg, IG3_RS22600, IG3_RS22605, IG3_RS21140, WP_002135769.1, IG3_RS06975, 1053201.3.4734_12.peg